AGORA 1.03 Gemella haemolysans ATCC 10379: Exchange/demand reaction
Organism: Gemella haemolysans ATCC 10379
136 reactions and 112 genes.

1. Demand for ATP, Cytosolic
   ATP + H2O => ADP + H+ + phosphate  (cytosol)
   Genes: g.2189.peg.828

2. DNA replication
   => DNA replication  (cytosol)
   Genes: g.2189.peg.160 and unknown gene and g.2189.peg.145 and g.2189.peg.359 and g.2189.peg.1339 and g.2189.peg.509 and g.2189.peg.1675 and g.2189.peg.873 and g.2189.peg.1043 and (g.2189.peg.1271 or g.2189.peg.1545) and g.2189.peg.130 and g.2189.peg.377 and g.2189.peg.501 and g.2189.peg.831 and g.2189.peg.823 and unknown genes and g.2189.peg.747 and (g.2189.peg.1051 or g.2189.peg.1292) and g.2189.peg.1329 and g.2189.peg.743 and (g.2189.peg.1033 or g.2189.peg.1174 or g.2189.peg.258) and g.2189.peg.1468

3. Protein biosynthesis
   => Protein biosynthesis  (cytosol)
   Genes: g.2189.peg.563 and g.2189.peg.535 and g.2189.peg.1430 and unknown gene and g.2189.peg.925 and g.2189.peg.847 and g.2189.peg.882 and g.2189.peg.1413 and g.2189.peg.1427 and g.2189.peg.1282 and g.2189.peg.288 and g.2189.peg.1510 and g.2189.peg.1376 and g.2189.peg.1136 and g.2189.peg.677 and g.2189.peg.1569 and g.2189.peg.1668 and g.2189.peg.557 and g.2189.peg.1132 and g.2189.peg.1494 and g.2189.peg.117 and g.2189.peg.830 and g.2189.peg.1368 and g.2189.peg.970 and g.2189.peg.1048 and g.2189.peg.626 and g.2189.peg.564 and g.2189.peg.164 and g.2189.peg.1229 and g.2189.peg.1290 and g.2189.peg.52 and unknown gene and g.2189.peg.1680 and g.2189.peg.1402 and g.2189.peg.766 and g.2189.peg.30 and g.2189.peg.119 and g.2189.peg.511 and g.2189.peg.135 and g.2189.peg.497 and g.2189.peg.1297 and g.2189.peg.318 and unknown gene and g.2189.peg.597 and g.2189.peg.1341 and g.2189.peg.1674 and g.2189.peg.1009 and g.2189.peg.284 and g.2189.peg.1593 and g.2189.peg.661 and g.2189.peg.1492 and g.2189.peg.10 and g.2189.peg.393 and g.2189.peg.0 and g.2189.peg.1582 and g.2189.peg.1420 and g.2189.peg.1052 and g.2189.peg.1433 and g.2189.peg.1355 and g.2189.peg.561 and g.2189.peg.1419 and g.2189.peg.292 and g.2189.peg.696 and g.2189.peg.1504 and g.2189.peg.1251 and g.2189.peg.1353 and g.2189.peg.1118 and g.2189.peg.245 and g.2189.peg.1672 and g.2189.peg.1126 and g.2189.peg.640 and (g.2189.peg.804 or g.2189.peg.184) and g.2189.peg.678 and g.2189.peg.1296 and g.2189.peg.1325 and g.2189.peg.126 and g.2189.peg.1134

4. RNA transcription
   => RNA transcription  (cytosol)
   Genes: g.2189.peg.886 and g.2189.peg.3 and g.2189.peg.662 and unknown gene and g.2189.peg.153 and g.2189.peg.1235 and g.2189.peg.1072 and g.2189.peg.1020 and g.2189.peg.971 and g.2189.peg.1046 and g.2189.peg.909 and g.2189.peg.578 and g.2189.peg.1671

Boundary reactions, cytosol, leaves the system: 5-Methylthio-D-ribose; L-homocysteine.

Boundary reactions, cytosol, both ways: 4,5-dihydroxy-2,3-pentanedione; Produced biomass; Peptidoglycan polymer (n-1 subunits).

Boundary reactions, extracellular space, both ways: meso-2,6-Diaminoheptanedioate; 2-Demethylmenaquinone 8; L-dopa; 3-methyl-2-oxopentanoate; 5-hydroxy-L-tryptophan; acetate; acetaldehyde; N-acetyl-D-glucosamine; Adenine; D-alanine; L-alanine; L-alanyl-L-aspartate; L-alanyl-L-glutamine; L-alanyl-L-glutamate; L-alanylglycine; L-alanyl-L-histidine; L-alanyl-L-leucine; L-alanyl-L-threonine; L-arabinose; Arbutin; L-argininium(1+); L-asparagine; L-aspartate(1-); calcium(2+); Cadmium; L-cysteinylglycine; Chloride; carbon dioxide; Co2+; Cu2+; L-cysteine; Deoxycytidine; dopaminium(1+); Fe2+; Fe3+; Folate; Formate; D-Fructose; galactitol; D-Glucosamine; glycolaldehyde; D-glucose; D-gluconate; L-glutamine; L-glutamate(1-); Glycine; Glycyl-L-asparagine; Glycyl-L-aspartate; glycine betaine; Glycerol; Glycerol 3-phosphate; Gly-Cys; Glycyl-L-glutamine; Glycyl-L-glutamate; Glycylleucine; Glycyl-L-methionine; Glycylphenylalanine; Glycylproline; Glycyl-L-tyrosine; Guanine; proton; Water; Hg2+; L-histidine; histamium; Hypoxanthine; L-isoleucine; potassium; (R)-lactate; (S)-lactate; L-leucine; L-lysinium(1+); Maltose; Maltohexaose; maltotriose; D-Mannose; Melibiose; D-Methionine; L-methionine; L-methionyl-L-alanine; L-methionine-R-sulfoxide; L-Methionine Sulfoxide; magnesium; Mn2+; D-Mannitol; Menaquinone 8; Sodium; Nicotinate; Ammonium; O2; octadecanoate (n-C18:0); Lead; L-phenylalanine; Protoheme; hydrogenphosphate; (R)-Pantothenate; propionate; Phenylpropanoate; L-proline; Putrescine; pullulan (n=1200 repeat units, alpha-1,4 and alph-1,6 bounds); Pyridoxamine; Pyridoxal; Pyridoxine; Ubiquinone-8; Raffinose; D-ribose; Riboflavin; Salicin; D-glucitol; L-serine; Siroheme; sulfate; Spermidine; serotonin(1+); Sucrose; Thiamin; L-threonine; Trehalose; L-tryptophan; tryptaminium; tyraminium; L-tyrosine; uracil; L-valine; Xanthine; Zinc.

Genes: g.2189.peg.828, g.2189.peg.160, g.2189.peg.145, g.2189.peg.359, g.2189.peg.1339, g.2189.peg.509, g.2189.peg.1675, g.2189.peg.873, g.2189.peg.1043, g.2189.peg.1271, g.2189.peg.1545, g.2189.peg.130, g.2189.peg.377, g.2189.peg.501, g.2189.peg.831, g.2189.peg.823, g.2189.peg.747, g.2189.peg.1051, g.2189.peg.1292, g.2189.peg.1329, g.2189.peg.743, g.2189.peg.1033, g.2189.peg.1174, g.2189.peg.258, g.2189.peg.1468, g.2189.peg.563, g.2189.peg.535, g.2189.peg.1430, g.2189.peg.925, g.2189.peg.847, g.2189.peg.882, g.2189.peg.1413, g.2189.peg.1427, g.2189.peg.1282, g.2189.peg.288, g.2189.peg.1510, g.2189.peg.1376, g.2189.peg.1136, g.2189.peg.677, g.2189.peg.1569, g.2189.peg.1668, g.2189.peg.557, g.2189.peg.1132, g.2189.peg.1494, g.2189.peg.117, g.2189.peg.830, g.2189.peg.1368, g.2189.peg.970, g.2189.peg.1048, g.2189.peg.626, g.2189.peg.564, g.2189.peg.164, g.2189.peg.1229, g.2189.peg.1290, g.2189.peg.52, g.2189.peg.1680, g.2189.peg.1402, g.2189.peg.766, g.2189.peg.30, g.2189.peg.119, g.2189.peg.511, g.2189.peg.135, g.2189.peg.497, g.2189.peg.1297, g.2189.peg.318, g.2189.peg.597, g.2189.peg.1341, g.2189.peg.1674, g.2189.peg.1009, g.2189.peg.284, g.2189.peg.1593, g.2189.peg.661, g.2189.peg.1492, g.2189.peg.10, g.2189.peg.393, g.2189.peg.0, g.2189.peg.1582, g.2189.peg.1420, g.2189.peg.1052, g.2189.peg.1433, g.2189.peg.1355, g.2189.peg.561, g.2189.peg.1419, g.2189.peg.292, g.2189.peg.696, g.2189.peg.1504, g.2189.peg.1251, g.2189.peg.1353, g.2189.peg.1118, g.2189.peg.245, g.2189.peg.1672, g.2189.peg.1126, g.2189.peg.640, g.2189.peg.804, g.2189.peg.184, g.2189.peg.678, g.2189.peg.1296, g.2189.peg.1325, g.2189.peg.126, g.2189.peg.1134, g.2189.peg.886, g.2189.peg.3, g.2189.peg.662, g.2189.peg.153, g.2189.peg.1235, g.2189.peg.1072, g.2189.peg.1020, g.2189.peg.971, g.2189.peg.1046, g.2189.peg.909, g.2189.peg.578, g.2189.peg.1671